Unknown_SEED_model (yw595/SEED): Pyrimidine metabolism
Organism: Escherichia coli KO11FL
66 reactions and 44 genes.
The model file names no subsystems; reactions are grouped by the subsystem or pathway that their identifiers have in BiGG, VMH, KEGG or MetaCyc, so a group may be only a fragment of its pathway.

- H2O + 2',3'-Cyclic UMP ⇌ 3'-UMP in the cytosol. 2',3'-Cyclic UMP 3'-nucleotidohydrolase (EC 3.1.4.16), encoded by peg.4272.
- ATP + CMP ⇌ ADP + CDP in the cytosol. ATP:CMP phosphotransferase (EC 2.7.4.14, 2.7.4.25), encoded by peg.5032.
- H2O + dCDP + trdox ⇌ CDP + trdrd in the cytosol. 2'-Deoxycytidine diphosphate:oxidized-thioredoxin 2'-oxidoreductase (EC 1.17.4.1), encoded by (peg.203 and peg.204) or (peg.4698 and peg.4699 and peg.4700).
- ATP + CDP ⇌ ADP + CTP in the cytosol. ATP:nucleoside-diphosphate phosphatransferase (EC 2.7.4.6), encoded by peg.2451.
- CTP + trdrd ⇌ H2O + dCTP + trdox in the cytosol. Ribonucleotide reductase: CTP (EC 1.17.4.2), encoded by peg.4246.
- Uridine + dCTP ⇌ UMP + dCDP in the cytosol. dCTP:uridine 5'-phosphotransferase (EC 2.7.1.48), encoded by peg.2956.
- H2O + UMP ⇌ Phosphate + H+ + Uridine in the cytosol. Uridine 5'-monophosphate phosphohydrolase (EC 3.1.3.5), encoded by (peg.382) or (peg.2162).
- dGTP + Uridine ⇌ UMP + dGDP in the cytosol. dGTP:uridine 5'-phosphotransferase (EC 2.7.1.48), encoded by peg.2956.
- H2O + UDP-glucose ⇌ Glucose-1-phosphate + UMP in the cytosol. UDPglucose pyrophosphohydrolase (EC 3.6.1.8), encoded by peg.382.
- ITP + Uridine ⇌ IDP + UMP in the cytosol. ITP:uridine 5'-phosphotransferase (EC 2.7.1.48), encoded by peg.2956.
- ITP + Cytidine ⇌ CMP + IDP in the cytosol. ITP:cytidine 5'-phosphotransferase (EC 2.7.1.48), encoded by peg.5032.
- H+ + Orotidylic acid ⇌ CO2 + UMP in the cytosol. Orotidine-5'-phosphate carboxy-lyase (EC 4.1.1.23), encoded by peg.1107.
- UTP + Uridine ⇌ UDP + UMP in the cytosol. UTP:uridine 5'-phosphotransferase (EC 2.7.1.48), encoded by peg.2956.
- Uridine + dUTP ⇌ UMP + dUDP in the cytosol. dUTP:uridine 5'-phosphotransferase (EC 2.7.1.48), encoded by peg.2956.
- dATP + Uridine ⇌ UMP + dADP in the cytosol. dATP:uridine 5'-phosphotransferase (EC 2.7.1.48), encoded by peg.2956.
- H2O + UppppU ⇌ UTP + UMP in the cytosol. P1,P4-Bis(5'-nucleosyl)-tetraphosphate nucleotidohydrolase (EC 3.6.1.17), encoded by peg.1831.
- ATP + UDP ⇌ ADP + UTP in the cytosol. ATP:nucleoside-diphosphate phosphatransferase (EC 2.7.4.6), encoded by peg.2451.
- H2O + UTP ⇌ PPi + UMP in the cytosol. Uridine triphosphate pyrophosphohydrolase (EC 3.6.1.8), encoded by peg.2612.
- ATP + UMP ⇌ ADP + UDP in the cytosol. ATP:nucleoside-phosphate phosphotransferase (EC 2.7.4.4), encoded by peg.3953.
- Uridine + TTP ⇌ UMP + dTDP in the cytosol. dTTP:uridine 5'-phosphotransferase (EC 2.7.1.48), encoded by peg.2956.
- ATP + Uridine ⇌ ADP + UMP in the cytosol. ATP:uridine 5'-phosphotransferase (EC 2.7.1.48), encoded by peg.2956.
- PPi + UMP ⇌ Uracil + PRPP in the cytosol. UMP:pyrophosphate phosphoribosyltransferase (EC 2.4.2.9), encoded by peg.2473.
- H2O + H+ + Cytosine ⇌ NH3 + Uracil in the cytosol. Cytosine aminohydrolase (EC 3.5.4.1), encoded by peg.537.
- Phosphate + H+ + Uridine ⇌ Uracil + Ribose 1-phosphate in the cytosol. Uridine:orthophosphate ribosyltransferase (EC 2.4.2.3), encoded by peg.3048.
- Uracil + ribose-5-phosphate ⇌ H2O + Pseudouridine 5'-phosphate in the cytosol. Uracil hydro-lyase (adding D-ribose 5-phosphate) (EC 4.2.1.70), encoded by peg.1124 and peg.122 and peg.1670 and peg.1796 and peg.1849 and peg.250 and peg.4748 and peg.750.
- Phosphate + H+ + Deoxyuridine ⇌ Uracil + deoxyribose-1-phosphate in the cytosol. deoxyuridine:orthophosphate 2-deoxy-D-ribosyltransferase (EC 2.4.2.1), encoded by peg.4398.
- Phosphate + H+ + Thymidine ⇌ Thymine + deoxyribose-1-phosphate in the cytosol. Thymidine:orthophosphate deoxyribosyltransferase (EC 2.4.2.2, 2.4.2.4), encoded by peg.4400.
- H2O + H+ + 5-Methylcytosine ⇌ NH3 + Thymine in the cytosol. 5-Methylcytosine aminohydrolase (EC 3.5.4.1), encoded by peg.537.
- PPi + Orotidylic acid ⇌ PRPP + Orotate in the cytosol. Orotidine-5'-phosphate:pyrophosphate phosphoribosyltransferase (EC 2.4.2.10), encoded by peg.3595.
- O2 + S-Dihydroorotate ⇌ H2O2 + Orotate in the cytosol. (S)-Dihydroorotate:oxygen oxidoreductase (EC 1.3.3.1), encoded by peg.2278.
- GTP + Uridine ⇌ GDP + UMP in the cytosol. GTP:uridine 5'-phosphotransferase (EC 2.7.1.48), encoded by peg.2956.
- ATP + dTMP ⇌ ADP + dTDP in the cytosol. ATP:dTMP phosphotransferase (EC 2.7.4.9), encoded by peg.1837.
- ATP + dTDP ⇌ ADP + TTP in the cytosol. ATP:nucleoside-diphosphate phosphatransferase (EC 2.7.4.6), encoded by peg.2451.
- TTP + Cytidine ⇌ CMP + dTDP in the cytosol. dTTP:cytidine 5'-phosphotransferase (EC 2.7.1.48), encoded by peg.2956.
- UTP + Cytidine ⇌ UDP + CMP in the cytosol. UTP:cytidine 5'-phosphotransferase (EC 2.7.1.48), encoded by peg.2956.
- ATP + NH3 + UTP ⇌ ADP + Phosphate + CTP + 2 H+ in the cytosol. UTP:ammonia ligase(ADP-forming) (EC 6.3.4.2), encoded by peg.2613.
- H2O + ATP + L-Glutamine + UTP ⇌ ADP + Phosphate + L-Glutamate + CTP + 2 H+ in the cytosol. UTP:ammonia ligase(ADP-forming) (EC 6.3.4.2), encoded by peg.2613.
- H2O + 2 ATP + L-Glutamine + H2CO3 ⇌ 2 ADP + Phosphate + L-Glutamate + H+ + Carbamoylphosphate in the cytosol. Carbon-dioxide:L-glutamine amido-ligase (ADP-forming, (EC 6.3.5.5), encoded by peg.1695 and peg.1696.
- L-Aspartate + Carbamoylphosphate ⇌ Phosphate + 2 H+ + N-Carbamoyl-L-aspartate in the cytosol. Carbamoyl-phosphate:L-aspartate carbamoyltransferase (EC 2.1.3.2), encoded by peg.4236 and peg.4237.
- H2O + S-Dihydroorotate ⇌ H+ + N-Carbamoyl-L-aspartate in the cytosol. (S)-Dihydroorotate amidohydrolase (EC 3.5.2.3), encoded by peg.1875.
- H2O + CTP + H+ ⇌ NH3 + UTP in the cytosol. CTP aminohydrolase (EC 3.5.4.13), encoded by peg.2957.
- UTP + trdrd ⇌ H2O + dUTP + trdox in the cytosol. Ribonucleotide reductase: UTP (EC 1.17.4.2), encoded by peg.4246.
- dUTP + Cytidine ⇌ CMP + dUDP in the cytosol. dUTP:cytidine 5'-phosphotransferase (EC 2.7.1.48), encoded by peg.2956.
- ATP + dUDP ⇌ ADP + dUTP in the cytosol. ATP:nucleoside-diphosphate phosphatransferase (EC 2.7.4.6), encoded by peg.2451.
- H2O + H+ + dCTP ⇌ NH3 + dUTP in the cytosol. dCTP aminohydrolase (EC 3.5.4.13), encoded by peg.2957.
- H2O + dUTP ⇌ PPi + dUMP in the cytosol. dUTP nucleotidohydrolase (EC 3.6.1.23), encoded by (peg.3597) or (peg.2612).
- 5-10-Methylenetetrahydrofolate + dUMP ⇌ dTMP + Dihydrofolate in the cytosol. 5,10-Methylenetetrahydrofolate:dUMP C-methyltransferase (EC 2.1.1.45), encoded by peg.4067.
- ATP + Thymidine ⇌ ADP + dTMP in the cytosol. ATP:thymidine 5'-phosphotransferase (EC 2.7.1.21), encoded by peg.1153.
- H2O + dTMP ⇌ Phosphate + H+ + Thymidine in the cytosol. Thymidylate 5'-phosphohydrolase (EC 3.1.3.5), encoded by (peg.382) or (peg.2162).
- ATP + Deoxyuridine ⇌ ADP + dUMP in the cytosol. ATP:deoxyuridine 5'-phosphotransferase (EC 2.7.1.21), encoded by peg.1153.
- H2O + dUMP ⇌ Phosphate + H+ + Deoxyuridine in the cytosol. 5'-nucleotidase (dUMP) (EC 3.1.3.5), encoded by (peg.382) or (peg.2162).
- H2O + H+ + Deoxycytidine ⇌ NH3 + Deoxyuridine in the cytosol. Deoxycytidine aminohydrolase (EC 3.5.4.5), encoded by peg.297.
- ATP + dUMP ⇌ ADP + dUDP in the cytosol. ATP:dTMP phosphotransferase (EC 2.7.4.4), encoded by peg.3953.
- H2O + dUDP + trdox ⇌ UDP + trdrd in the cytosol. 2'-Deoxyuridine 5'-diphosphate:oxidized-thioredoxin (EC 1.17.4.1), encoded by (peg.203 and peg.204) or (peg.4698 and peg.4699 and peg.4700).
- NADPH + H+ + trdox ⇌ NADP + trdrd in the cytosol. TRDR (EC 1.8.1.9), encoded by peg.3365.
- dATP + Cytidine ⇌ CMP + dADP in the cytosol. dATP:cytidine 5'-phosphotransferase (EC 2.7.1.48), encoded by peg.2956.
- dGTP + Cytidine ⇌ CMP + dGDP in the cytosol. dGTP:cytidine 5'-phosphotransferase (EC 2.7.1.48), encoded by peg.2956.
- H2O + H+ + Cytidine ⇌ NH3 + Uridine in the cytosol. Cytidine aminohydrolase (EC 3.5.4.5), encoded by peg.297.
- ATP + dCDP ⇌ ADP + dCTP in the cytosol. ATP:nucleoside-diphosphate phosphatransferase (EC 2.7.4.6), encoded by peg.2451.
- dCTP + Cytidine ⇌ CMP + dCDP in the cytosol. dCTP:cytidine 5'-phosphotransferase (EC 2.7.1.48), encoded by peg.2956.
- ATP + dCMP ⇌ ADP + dCDP in the cytosol. ATP:CMP phosphotransferase (EC 2.7.4.14, 2.7.4.25), encoded by peg.5032.
- H2O + dCMP ⇌ Phosphate + H+ + Deoxycytidine in the cytosol. 2'-Deoxycytidine 5'-monophosphate phosphohydrolase (EC 3.1.3.5), encoded by (peg.382) or (peg.2162).
- H2O + 2',3'-Cyclic CMP ⇌ 3'-CMP in the cytosol. 2',3'-Cyclic CMP 3'-nucleotidohydrolase (EC 3.1.4.16), encoded by peg.4272.
- H2O + CMP ⇌ Phosphate + H+ + Cytidine in the cytosol. Cytidine-5'-monophosphate phosphohydrolase (EC 3.1.3.5), encoded by (peg.382) or (peg.2162).
- GTP + Cytidine ⇌ GDP + CMP in the cytosol. GTP:cytidine 5'-phosphotransferase (EC 2.7.1.48), encoded by peg.2956.
- ATP + Cytidine ⇌ ADP + CMP in the cytosol. ATP:cytidine 5'-phosphotransferase (EC 2.7.1.48), encoded by peg.2956.

Genes: peg.2956, peg.382, peg.2162, peg.1837, peg.4272, peg.5032, peg.537, peg.4067, peg.1875, peg.297, peg.203, peg.204, peg.4698, peg.4699, peg.4700, peg.4400, peg.2957, peg.2451, peg.4236, peg.4237, peg.1153, peg.1107, peg.4246, peg.1695, peg.1696, peg.1831, peg.3048, peg.2612, peg.3953, peg.3597, peg.3365, peg.2613, peg.3595, peg.2473, peg.1124, peg.122, peg.1670, peg.1796, peg.1849, peg.250, peg.4748, peg.750, peg.2278, peg.4398